Exchange and demand reactions in an organism or community that the file does not name
Subsystem of Model Exported from COBRA Toolbox (Apolinario8/UC_projeto), a genome-scale metabolic model of an organism or community that the file does not name. It holds 48 reactions.

Boundary reactions, extracellular, enters the system: photon (380 to 750 nm, visible spectrum).

Boundary reactions, chloroplast, closed by default: starch n=300 repeat units (80 repeat units amylose, 220 repeat units amylopectin, corresponds to maize starch).

Boundary reactions, extracellular, closed by default: D-Ribose; L-Histidine; acetamide; Allantoate; L-Glutamine; Urate; L-Leucine; L-Arginine; Sulfur; Selenite; D-Lactate; 6-Mercaptopurine; Thioguanine; Tegafur; 5-Fluorouracil; Citalopram; Lidocaine; met-L; trp-L.

Boundary reactions, chloroplast, leaves the system: Apotransferrin; Isocitrate; Sodium; Nitric oxide; photon (417 to 472 nm, indigo/blue); Photon (451 to 526 nm, blue/green); photon (608 to 666 nm, orange/red).

Boundary reactions, cytoplasm, leaves the system: Asn(-b1)GlcNAc(4-b1)GlcNAc(4-b1)Man[(6-a1)Man](3-a1)Man; Calcitriol; Ferricytochrome b5; Homocarnosine; L-Leucyl-tRNA(Leu); Sodium; photon (281 to 306 nm, UVB).

Boundary reactions, mitochondrion, leaves the system: (R)-3-Hydroxybutanoate; L-Glutamate 5-semialdehyde; Sodium; Ureidoglycine; (-)-Ureidoglycolate.

Boundary reactions, glyoxysome, leaves the system: (R)-3-Hydroxybutanoate; Sodium.

Boundary reactions, thylakoid, leaves the system: O2 (Dummy metabolite to resolve Type IV path); photon (406 to 454 nm, indigo/blue); photon (378 to 482 nm, violet/blue); photon (659 to 684 nm, red); photon (662 to 691 nm, red).

Boundary reactions, extracellular, leaves the system: glc-A.